AGORA2 Escherichia coli CFT073: Taurine and hypotaurine metabolism
Organism: Escherichia coli CFT073
3 reactions and 9 genes.

1. 3-Sulfoalanine Carboxy-Lyase (LCYSTCBOXL), EC 4.1.1.15, 4.1.1.29
   L-cysteate(1-) + H+ => CO2 + Taurine  (cytosol)
   Genes: C_RS21250 or WP_001295380.1 or WP_000671170.1 or WP_000978663.1

2. L-arginine:taurine amidinotransferase (TAUAT)
   L-arginine + Taurine <=> Ornithine + Taurocyamine  (cytosol)
   Genes: C_RS14200 or C_RS00050 or C_RS04300 or C_RS23185

3. Hypotaurine:NAD+ Oxidoreductase (r0381)
   H2O + Hypotaurine + NAD+ <=> H+ + NADH + Taurine  (cytosol)
   Genes: WP_000160795.1